Plant polysaccharide degradation in Escherichia coli KTE206
Subsystem of AGORA2 Escherichia coli KTE206, a genome-scale metabolic model of Escherichia coli KTE206, version 2.01. It holds 5 reactions and 4 genes.

- Apigenin 7-O-beta-D-glucoside + UDP-apiose <-> Apigenin 7-O-[beta-D-apiosyl-(1->2)-beta-D-glucoside] + H+ + UDP in the cytosol. UDP-apiose:apigenin 7-O-beta-D-glucoside 2-O-beta-D-apiofuranosyltransferase, encoded by A15M_RS19540.
- L-arabinose + ATP <-> ADP + beta-L-Arabinose 1-phosphate in the cytosol. ATP:L-arabinose 1-phosphotransferase, encoded by WP_000144094.1 or A15M_RS02575.
- H2O + Melibiose -> D-Galactose + D-glucose in the cytosol. a-galactosidase (melibiose) (EC 3.2.1.22), encoded by A15M_RS01380.
- H2O + Stachyose <-> D-Galactose + Raffinose in the cytosol. a-galactosidase (stachyose) (EC 3.2.1.22), encoded by A15M_RS01380.
- H2O + Raffinose -> D-Galactose + Sucrose in the cytosol. Raffinose galactohydrolase (EC 3.2.1.22), encoded by A15M_RS01380.